Pathway: Sulfur cycle - Litchfieldia suaedae
KEGG pathway csua01320
Organism: Litchfieldia suaedae (Prokaryotes > Bacteria > Bacilli > Litchfieldia)
Genes are placed on KEGG's reference pathway by orthology. The organism may not use every step.
Class: Pathway map

Sulfur is one of the six most common chemical elements CHNOPS that constitute living organisms. This map shows a biogeochemical cycle of sulfur compounds and how different microorganisms are responsible for chemical transformations under different environments including atmospheric, hydrospheric and lithospheric environments. Details of chemical reactions and responsible enzymes are shown in map00920 for Sulfur metabolism. Here chemical transformations are represented by KEGG modules, including sulfur reduction from elemental sulfur to hydrogen sulfide by sulfur-reducing bacteria and archaea, sulfide oxidation from hydrogen sulfide to elemental sulfur by sulfur-oxidizing phototrophs, sulfur oxidataion from thiosulfate to sulfate by sulfur-oxidizing chemotrophs, dissimilatory sulfate reduction by sulfate-reducing bacteria and archaea, and assimilatory sulfate reduction by both prokaryotes and eukaryotes excluding animals.

Assimilatory sulfate reduction, sulfate => H2S (module M00176, partly present)
1. Sulfate => Adenylyl sulfate. ATP + Sulfate <=> Diphosphate + Adenylyl sulfate (R00529, EC 2.7.7.4). Catalysed by sulfate adenylyltransferase: sat (IM538_15035).
2. Adenylyl sulfate => 3'-Phosphoadenylyl sulfate. ATP + Adenylyl sulfate <=> ADP + 3'-Phosphoadenylyl sulfate (R00509, EC 2.7.1.25). Catalysed by adenylylsulfate kinase: cysC (IM538_15030).
3. 3'-Phosphoadenylyl sulfate => Sulfite. Thioredoxin + 3'-Phosphoadenylyl sulfate <=> Thioredoxin disulfide + Sulfite + Adenosine 3',5'-bisphosphate (R02021, EC 1.8.4.8). Catalysed by phosphoadenosine phosphosulfate reductase: IM538_15040.
4. Sulfite => Hydrogen sulfide. Hydrogen sulfide + 3 NADP+ + 3 H2O <=> Sulfite + 3 NADPH + 3 H+ (R00858, EC 1.8.1.2). Catalysed by sulfite reductase (NADPH) flavoprotein alpha-component: IM538_09505.

Further reactions
* Hydrogen sulfide => L-Cysteine. O-Acetyl-L-serine + Hydrogen sulfide <=> L-Cysteine + Acetate (R00897, EC 2.5.1.47). Catalysed by cysteine synthase: cysK (IM538_00440), cysK (IM538_19085).

Other genes on the map
* IM538_08440: DoxX family protein [K16937; EC 1.8.5.2]
* IM538_22235: DoxX family protein [K16937; EC 1.8.5.2]
* IM538_22280: DoxX family protein [K16937; EC 1.8.5.2]

Modules complete in this genome
* Cysteine biosynthesis, serine => cysteine (M00021)
